One subsystem of Path2Models BMID000000141181, a genome-scale metabolic model of Corynebacterium diphtheriae (strain ATCC 700971 / NCTC 13129 / Biotype gravis): 7 reactions and 10 genes.
The model assigns no subsystems; reactions are grouped by the KEGG pathway of their KEGG reaction, so a group may be only a fragment of its pathway. Arrows are two-way because the pipeline did not curate directions.

- succinyl-CoA(5-) <=> (R)-methylmalonyl-CoA(5-) in the intracellular. (R)-Methylmalonyl-CoA CoA-carbonylmutase (EC 5.4.99.2), encoded by DIP1272 or DIP1273.
- H(+) + (S)-methylmalonyl-CoA(5-) + ADP + phosphate <=> ATP + bicarbonate + propionyl-CoA(4-) in the intracellular. Propanoyl-CoA:carbon-dioxide ligase (ADP-forming) (EC 6.4.1.3), encoded by DIP0658.
- H(+) + malonyl-CoA(5-) + ADP + phosphate <=> acetyl-CoA(4-) + ATP + bicarbonate in the intracellular. Acetyl-CoA:carbon-dioxide ligase (ADP-forming) (EC 6.4.1.2), encoded by DIP0787 or DIP0649.
- CoA + propanoyl phosphate <=> propionyl-CoA(4-) + phosphate in the intracellular. propanoyl-CoA:phosphate propanoyltransferase (EC 2.3.1.8, 2.3.1.n10), encoded by DIP2055.
- H2O + acryloyl-CoA(4-) <=> 3-hydroxypropanoyl-CoA(4-) in the intracellular. 3-Hydroxypropionyl-CoA hydro-lyase (EC 4.2.1.116, 4.2.1.17), encoded by DIP0789.
- ATP + propionate <=> propanoyl phosphate + ADP in the intracellular. ATP:propanoate phosphotransferase (EC 2.7.2.1, 2.7.2.15), encoded by DIP2054.
- H(+) + NADH(2-) + 2-oxobutanoate <=> 2-hydroxybutyrate + NAD(+) in the intracellular. 2-Hydroxybutyrate:NAD+ oxidoreductase (EC 1.1.1.27), encoded by DIP0427 or DIP2255.

Genes: DIP1272, DIP1273, DIP0658, DIP0789, DIP0787, DIP0649, DIP2055, DIP2054, DIP0427, DIP2255

Subsystem: Propanoate metabolism